Pathway: Metabolic pathways - Diuraphis noxia (Russian wheat aphid) (part 6 of 9)
KEGG pathway dnx01100
Organism: Diuraphis noxia (Russian wheat aphid) (Eukaryotes > Animals > Insects > other Insecta)
Projected from a reference pathway through KEGG orthologs, so not all of it need apply to this organism.

## Further reactions
- Cholesterol <=> 7-Dehydrocholesterol. Cholesterol + Oxygen + NADPH + H+ <=> 7-Dehydrocholesterol + NADP+ + 2 H2O (R11008, EC 1.14.19.21). Catalysed by cholesterol 7-desaturase: nvd.
- Episterol <=> 5,7,24(28)-Ergostatrienol. Episterol + 2 Ferrocytochrome b5 + Oxygen + 2 H+ <=> 5,7,24(28)-Ergostatrienol + 2 Ferricytochrome b5 + 2 H2O (R07505). Catalysed by Delta7-sterol 5-desaturase: 107172322.
- 24-Methylenecholesterol <=> 24-epi-Campesterol. 24-Methylenecholesterol + NADPH + H+ <=> 24-epi-Campesterol + NADP+ (R11096, EC 1.3.1.-). Catalysed by Delta24-sterol reductase: 107163118.
- Carnosine <=> beta-Alanyl-N(pi)-methyl-L-histidine. S-Adenosyl-L-methionine + Carnosine <=> S-Adenosyl-L-homocysteine + beta-Alanyl-N(pi)-methyl-L-histidine (R02144, EC 2.1.1.22). Catalysed by carnosine N-methyltransferase: 107169046.
- beta-Alanine <=> Carnosine. Carnosine + H2O <=> beta-Alanine + L-Histidine (R01166, EC 3.4.13.18). Catalysed by cytosolic nonspecific dipeptidase: 107164375, 107164376.
- 3-Oxopropanoate <=> beta-Alanine. beta-Alanine + 2-Oxoglutarate <=> 3-Oxopropanoate + L-Glutamate (R00908, EC 2.6.1.19). Catalysed by 4-aminobutyrate aminotransferase / (S)-3-amino-2-methylpropionate transaminase: Gabat.
- Propanoyl-CoA <=> (S)-Methylmalonyl-CoA. (S)-Methylmalonyl-CoA <=> Propanoyl-CoA + CO2 (R00923, EC 4.1.1.-). Catalysed by ethylmalonyl-CoA/methylmalonyl-CoA decarboxylase: 107166647.
- Methylmalonate <=> (R)-Methylmalonyl-CoA. Methylmalonate + CoA + ATP <=> (R)-Methylmalonyl-CoA + AMP + Diphosphate (R03383, EC 6.2.1.-). Catalysed by malonyl-CoA/methylmalonyl-CoA synthetase: Acsf3 (107165065).
- Propanoyl-CoA <=> 2-Methylacetoacetyl-CoA. Propanoyl-CoA + Acetyl-CoA <=> CoA + 2-Methylacetoacetyl-CoA (R00927, EC 2.3.1.16). Catalysed by acetyl-CoA acyltransferase 2: yip2; acetyl-CoA acyltransferase: Mtpbeta.
- Propanoyl-CoA <=> Enzyme N6-(S-propyldihydrolipoyl)lysine. Propanoyl-CoA + Enzyme N6-(dihydrolipoyl)lysine <=> CoA + Enzyme N6-(S-propyldihydrolipoyl)lysine (R10998, EC 2.3.1.168). Catalysed by 2-oxoisovalerate dehydrogenase E2 component (dihydrolipoyl transacylase): Dbct.
- L-Glutamate <=> L-Glutamine. L-Glutamine + H2O <=> L-Glutamate + Ammonia (R00256, EC 6.3.5.5). Catalysed by carbamoyl-phosphate synthase / aspartate carbamoyltransferase / dihydroorotase: r.
- 2-Oxoglutaramate <=> 2-Oxoglutarate. 2-Oxoglutaramate + H2O <=> 2-Oxoglutarate + Ammonia (R00269, EC 3.5.1.3). Catalysed by omega-amidase: 107164078.
- 2-Oxoglutarate <=> L-Glutamate. 2 L-Glutamate + NAD+ <=> L-Glutamine + 2-Oxoglutarate + NADH + H+ (R00093, EC 1.4.1.14). Catalysed by glutamate synthase (NADH): 107164646.
- L-Glutamate <=> (S)-1-Pyrroline-5-carboxylate. (S)-1-Pyrroline-5-carboxylate + NAD+ + 2 H2O <=> L-Glutamate + NADH + H+ (R00707, EC 1.2.1.88). Catalysed by 1-pyrroline-5-carboxylate dehydrogenase: P5CDh1.
- 2-Oxoglutarate <=> L-Glutamate. L-Glutamate + NAD+ + H2O <=> 2-Oxoglutarate + Ammonia + NADH + H+ (R00243, EC 1.4.1.3). Catalysed by glutamate dehydrogenase (NAD(P)+): Gdh.
- Glyoxylate <=> Glycolate. Glycolate + NADP+ <=> Glyoxylate + NADPH + H+ (R00465, EC 1.1.1.79). Catalysed by glyoxylate/hydroxypyruvate reductase: 107164480, 107164484.
- Glyoxylate <=> (4R)-4-Hydroxy-2-oxoglutarate. (4R)-4-Hydroxy-2-oxoglutarate <=> Pyruvate + Glyoxylate (R00471, EC 4.1.3.16). Catalysed by 4-hydroxy-2-oxoglutarate aldolase: 107163989.
- (4R)-4-Hydroxy-2-oxoglutarate <=> L-erythro-4-Hydroxyglutamate. L-erythro-4-Hydroxyglutamate + 2-Oxoglutarate <=> (4R)-4-Hydroxy-2-oxoglutarate + L-Glutamate (R05052, EC 2.6.1.1). Catalysed by aspartate aminotransferase, cytoplasmic: Got1; aspartate aminotransferase, mitochondrial: Got2.
- L-erythro-4-Hydroxyglutamate <=> L-1-Pyrroline-3-hydroxy-5-carboxylate. L-1-Pyrroline-3-hydroxy-5-carboxylate + NAD+ + 2 H2O <=> L-erythro-4-Hydroxyglutamate + NADH + H+ (R04444, EC 1.2.1.88). Catalysed by 1-pyrroline-5-carboxylate dehydrogenase: P5CDh1.
- L-erythro-4-Hydroxyglutamate <=> L-1-Pyrroline-3-hydroxy-5-carboxylate. L-1-Pyrroline-3-hydroxy-5-carboxylate + NADP+ + 2 H2O <=> L-erythro-4-Hydroxyglutamate + NADPH + H+ (R04445, EC 1.2.1.88). Catalysed by 1-pyrroline-5-carboxylate dehydrogenase: P5CDh1.
- L-erythro-4-Hydroxyglutamate <=> L-4-Hydroxyglutamate semialdehyde. L-erythro-4-Hydroxyglutamate + NADH + H+ <=> L-4-Hydroxyglutamate semialdehyde + NAD+ + H2O (R05051, EC 1.2.1.88). Catalysed by 1-pyrroline-5-carboxylate dehydrogenase: P5CDh1.
- Pyridoxine <=> Pyridoxine phosphate. ATP + Pyridoxine <=> ADP + Pyridoxine phosphate (R01909, EC 2.7.1.35). Catalysed by pyridoxine kinase: Pdxk (107173890).
- Pyridoxine <=> Pyridoxine phosphate. Pyridoxine + Orthophosphate <=> Pyridoxine phosphate + H2O (R01911, EC 3.1.3.74). Catalysed by pyridoxal phosphate phosphatase PHOSPHO2: 107163701.
- Hydroxypyruvate <=> 2-Hydroxy-3-oxopropanoate (R01394, EC 5.3.1.22). Catalysed by hydroxypyruvate isomerase: Gip (107163941).
- Glycine <=> L-Threonine. L-Threonine <=> Glycine + Acetaldehyde (R00751, EC 4.1.2.48). Catalysed by threonine aldolase: 107168323, 107168324.
- D-Aspartate <=> Oxaloacetate. D-Aspartate + H2O + Oxygen <=> Oxaloacetate + Ammonia + Hydrogen peroxide (R00359, EC 1.4.3.1). Catalysed by D-aspartate oxidase: Daao1 (107173765).
- Acetate <=> Acetyl adenylate. ATP + Acetate <=> Diphosphate + Acetyl adenylate (R00316, EC 6.2.1.1). Catalysed by acetyl-CoA synthetase: AcCoAS.
- Acetyl adenylate <=> Acetyl-CoA. Acetyl adenylate + CoA <=> AMP + Acetyl-CoA (R00236, EC 6.2.1.1). Catalysed by acetyl-CoA synthetase: AcCoAS.
- Acetaldehyde <=> Acetate. Acetaldehyde + NAD+ + H2O <=> Acetate + NADH + H+ (R00710, EC 1.2.1.3). Catalysed by aldehyde dehydrogenase (NAD+): Aldh-III, 107163697, 107163716, Aldh; aldehyde dehydrogenase family 7 member A1: Aldh7A1.
- Acetyl phosphate <=> Acetate. Acetyl phosphate + H2O <=> Acetate + Orthophosphate (R00317, EC 3.6.1.7). Catalysed by acylphosphatase: 107162650, 107169299.
- Pyruvate <=> Acetyl-CoA. Pyruvate + CoA + NAD+ <=> Acetyl-CoA + CO2 + NADH + H+ (R00209, EC 1.2.1.104). Catalysed by pyruvate dehydrogenase E1 component subunit alpha: 107162157, 107162867; pyruvate dehydrogenase E1 component subunit beta: Pdhb (107166793); dihydrolipoyl dehydrogenase: 107173577; pyruvate dehydrogenase E2 component (dihydrolipoyllysine-residue acetyltransferase): 107161950, 107173473.
- Pyruvate <=> L-Cysteine. L-Cysteine + H2O <=> Hydrogen sulfide + Pyruvate + Ammonia (R00782, EC 4.4.1.1, 4.4.1.13). Catalysed by kynurenine---oxoglutarate transaminase / cysteine-S-conjugate beta-lyase / glutamine---phenylpyruvate transaminase: 107161360, 107161381; cystathionine gamma-lyase: Cth, 107169465, 107170564.
- L-Cystine <=> Thiocysteine. L-Cystine + H2O <=> Pyruvate + Ammonia + Thiocysteine (R02408, EC 4.4.1.1, 4.4.1.13). Catalysed by kynurenine---oxoglutarate transaminase / cysteine-S-conjugate beta-lyase / glutamine---phenylpyruvate transaminase: 107161360, 107161381; cystathionine gamma-lyase: Cth, 107169465, 107170564.
- L-Cysteate <=> 3-Sulfopyruvate. L-Cysteate + 2-Oxoglutarate <=> 3-Sulfopyruvate + L-Glutamate (R02433, EC 2.6.1.1). Catalysed by aspartate aminotransferase, cytoplasmic: Got1; aspartate aminotransferase, mitochondrial: Got2.
- 3-Sulfinylpyruvate <=> 3-Sulfino-L-alanine. 3-Sulfino-L-alanine + 2-Oxoglutarate <=> 3-Sulfinylpyruvate + L-Glutamate (R02619, EC 2.6.1.1). Catalysed by aspartate aminotransferase, cytoplasmic: Got1; aspartate aminotransferase, mitochondrial: Got2.
- 3-Sulfino-L-alanine <=> L-Cysteine. L-Cysteine + Oxygen <=> 3-Sulfino-L-alanine (R00893, EC 1.13.11.20). Catalysed by cysteine dioxygenase: 107166124.
- L-Cysteine + [Enzyme]-cysteine <=> [Enzyme]-S-sulfanylcysteine. [Enzyme]-cysteine + L-Cysteine <=> [Enzyme]-S-sulfanylcysteine + L-Alanine (R07460, EC 2.8.1.7). Catalysed by cysteine desulfurase: Nfs1 (107166570).
- 3-Sulfino-L-alanine <=> Hypotaurine. 3-Sulfino-L-alanine <=> Hypotaurine + CO2 (R02466, EC 4.1.1.15, 4.1.1.29). Catalysed by glutamate decarboxylase: Gad1; sulfinoalanine decarboxylase / aspartate 1-decarboxylase: b.
- Taurine <=> L-Cysteate. L-Cysteate <=> Taurine + CO2 (R01682, EC 4.1.1.15, 4.1.1.29). Catalysed by glutamate decarboxylase: Gad1; sulfinoalanine decarboxylase / aspartate 1-decarboxylase: b.
- Mercaptopyruvate <=> L-Cysteine. L-Cysteine + 2-Oxoglutarate <=> Mercaptopyruvate + Glutamate (R00896, EC 2.6.1.1). Catalysed by aspartate aminotransferase, cytoplasmic: Got1; aspartate aminotransferase, mitochondrial: Got2.
- Phosphoenolpyruvate <=> Pyruvate. Nucleoside triphosphate + Pyruvate <=> NDP + Phosphoenolpyruvate (R02320, EC 2.7.1.40). Catalysed by pyruvate kinase: 107162502, 107163458.
- 2-Oxoglutarate <=> Succinyl-CoA. 2-Oxoglutarate + CoA + NAD+ <=> Succinyl-CoA + CO2 + NADH + H+ (R08549, EC 1.2.1.105). Catalysed by 2-oxoglutarate dehydrogenase E1 component: Ogdh; dihydrolipoyl dehydrogenase: 107173577; 2-oxoglutarate dehydrogenase E2 component (dihydrolipoamide succinyltransferase): 107174014.
- Desmosterol <=> Cholesterol. Cholesterol + NADP+ <=> Desmosterol + H+ + NADPH (R01457, EC 1.3.1.72). Catalysed by Delta24-sterol reductase: 107163118.
- 7-Dehydrodesmosterol <=> 7-Dehydrocholesterol. 7-Dehydrodesmosterol + NADPH + H+ <=> 7-Dehydrocholesterol + NADP+ (R07507, EC 1.3.1.72). Catalysed by Delta24-sterol reductase: 107163118.
- Lathosterol <=> 5alpha-Cholesta-7,24-dien-3beta-ol. Lathosterol + NADP+ <=> 5alpha-Cholesta-7,24-dien-3beta-ol + NADPH + H+ (R05703, EC 1.3.1.72). Catalysed by Delta24-sterol reductase: 107163118.
- 2-Methylpropanoyl-CoA <=> 2-Methylprop-2-enoyl-CoA. 2-Methylpropanoyl-CoA + Acceptor <=> 2-Methylprop-2-enoyl-CoA + Reduced acceptor (R02661, EC 1.3.8.1, 1.3.8.5). Catalysed by butyryl-CoA dehydrogenase: 107167049; short-chain 2-methylacyl-CoA dehydrogenase: 107163553.
- 2-Methylprop-2-enoyl-CoA <=> (S)-3-Hydroxyisobutyryl-CoA. 2-Methylprop-2-enoyl-CoA + H2O <=> (S)-3-Hydroxyisobutyryl-CoA (R04224, EC 4.2.1.17). Catalysed by enoyl-CoA hydratase: 107167990; enoyl-CoA hydratase / long-chain 3-hydroxyacyl-CoA dehydrogenase: Mtpalpha.
- (S)-3-Hydroxyisobutyryl-CoA <=> (S)-3-Hydroxyisobutyrate. (S)-3-Hydroxyisobutyryl-CoA + H2O <=> CoA + (S)-3-Hydroxyisobutyrate (R05064, EC 3.1.2.4). Catalysed by 3-hydroxyisobutyryl-CoA hydrolase: Hibch.
- (S)-3-Hydroxyisobutyrate <=> (S)-Methylmalonate semialdehyde. (S)-3-Hydroxyisobutyrate + NAD+ <=> (S)-Methylmalonate semialdehyde + NADH + H+ (R05066, EC 1.1.1.31). Catalysed by 3-hydroxyisobutyrate dehydrogenase: 107165644.
- (S)-Methylmalonate semialdehyde <=> Propanoyl-CoA. (S)-Methylmalonate semialdehyde + CoA + NAD+ <=> Propanoyl-CoA + CO2 + NADH + H+ (R00935, EC 1.2.1.27). Catalysed by malonate-semialdehyde dehydrogenase (acetylating) / methylmalonate-semialdehyde dehydrogenase: 107171186.
- (S)-Methylmalonate semialdehyde <=> Methylmalonate. (S)-Methylmalonate semialdehyde + NAD+ + H2O <=> Methylmalonate + NADH + H+ (R03869, EC 1.2.1.3). Catalysed by aldehyde dehydrogenase (NAD+): Aldh-III, 107163697, 107163716, Aldh; aldehyde dehydrogenase family 7 member A1: Aldh7A1.
- (S)-Methylmalonate semialdehyde <=> L-3-Aminoisobutanoate. L-3-Aminoisobutanoate + 2-Oxoglutarate <=> (S)-Methylmalonate semialdehyde + L-Glutamate (R04188, EC 2.6.1.22). Catalysed by 4-aminobutyrate aminotransferase / (S)-3-amino-2-methylpropionate transaminase: Gabat.
- 2-Methylpropanoyl-CoA <=> [Dihydrolipoyllysine-residue (2-methylpropanoyl)transferase] S-(2-methylpropanoyl)dihydrolipoyllysine. 2-Methylpropanoyl-CoA + Enzyme N6-(dihydrolipoyl)lysine <=> CoA + [Dihydrolipoyllysine-residue (2-methylpropanoyl)transferase] S-(2-methylpropanoyl)dihydrolipoyllysine (R02662, EC 2.3.1.168). Catalysed by 2-oxoisovalerate dehydrogenase E2 component (dihydrolipoyl transacylase): Dbct.
- (9Z,12Z,15Z)-Octadecatrienoic acid <=> Phosphatidylcholine. Phosphatidylcholine + H2O <=> 1-Acyl-sn-glycero-3-phosphocholine + (9Z,12Z,15Z)-Octadecatrienoic acid (R07859, EC 3.1.1.4). Catalysed by secretory phospholipase A2: GIIIspla2 (107164850), 107169370, 107171890; phospholipase B1, membrane-associated: 107166444; calcium-independent phospholipase A2: iPLA2-VIA (107165067).
- Phosphatidylcholine <=> Phosphatidylserine. Phosphatidylcholine + L-Serine <=> Phosphatidylserine + Choline (R07377). Catalysed by phosphatidylserine synthase 1: Pss (107169764).
- Phenylpyruvate <=> 2-Hydroxy-3-phenylpropenoate (R01378, EC 5.3.2.1). Catalysed by phenylpyruvate tautomerase: 107161760, 107165403, 107171358, 107171635, 107171636, 107173839.
- L-Phenylalanine <=> Phenethylamine. L-Phenylalanine <=> Phenethylamine + CO2 (R00699, EC 4.1.1.28). Catalysed by aromatic-L-amino-acid/L-tryptophan decarboxylase: Ddc, 107169340.
- L-Phenylalanine <=> L-Tyrosine. Tetrahydrobiopterin + L-Phenylalanine + Oxygen <=> Dihydrobiopterin + L-Tyrosine + H2O (R01795, EC 1.14.16.1). Catalysed by phenylalanine-4-hydroxylase: Hn (107166331).
- 3-(4-Hydroxyphenyl)pyruvate <=> 2-Hydroxy-3-(4-hydroxyphenyl)propenoate (R03342, EC 5.3.2.1). Catalysed by phenylpyruvate tautomerase: 107161760, 107165403, 107171358, 107171635, 107171636, 107173839.
- Caffeate <=> Caffeoyl-CoA. ATP + Caffeate + CoA <=> AMP + Diphosphate + Caffeoyl-CoA (R01943, EC 6.2.1.12). Catalysed by 4-coumarate--CoA ligase: pdgy, 107170213, 107173003, 107173790.
- Ferulate <=> Feruloyl-CoA. ATP + Ferulate + CoA <=> AMP + Diphosphate + Feruloyl-CoA (R02194, EC 6.2.1.12). Catalysed by 4-coumarate--CoA ligase: pdgy, 107170213, 107173003, 107173790.
- Sinapate <=> Sinapoyl-CoA. ATP + Sinapate + CoA <=> AMP + Diphosphate + Sinapoyl-CoA (R02221, EC 6.2.1.12). Catalysed by 4-coumarate--CoA ligase: pdgy, 107170213, 107173003, 107173790.
- 5-Hydroxyferulic acid <=> 5-Hydroxyferuloyl-CoA. 5-Hydroxyferulic acid + CoA + ATP <=> 5-Hydroxyferuloyl-CoA + AMP + Diphosphate (R06583, EC 6.2.1.12). Catalysed by 4-coumarate--CoA ligase: pdgy, 107170213, 107173003, 107173790.
- 4-Coumaryl alcohol <=> p-Hydroxyphenyl lignin (R04007, EC 1.11.1.7). Catalysed by peroxidase: 107162756; peroxiredoxin 6: 107169022.
- Coniferyl alcohol <=> Guaiacyl lignin (R02596, EC 1.11.1.7). Catalysed by peroxidase: 107162756; peroxiredoxin 6: 107169022.
- Sinapyl alcohol <=> Syringyl lignin (R03919, EC 1.11.1.7). Catalysed by peroxidase: 107162756; peroxiredoxin 6: 107169022.
- 2,3-Bisphospho-D-glycerate <=> 2-Phospho-D-glycerate. 2,3-Bisphospho-D-glycerate + H2O <=> 2-Phospho-D-glycerate + Orthophosphate (R09532, EC 3.1.3.80). Catalysed by multiple inositol-polyphosphate phosphatase / 2,3-bisphosphoglycerate 3-phosphatase: 107164027, 107169391, 107171485.
- D-Ribulose 5-phosphate <=> D-Ribulose. ATP + D-Ribulose <=> ADP + D-Ribulose 5-phosphate (R01526, EC 2.7.1.47). Catalysed by D-ribulokinase: 107173062.
- GMP <=> GDP. GDP + H2O <=> GMP + Orthophosphate (R00328, EC 3.6.1.6). Catalysed by ectonucleoside triphosphate diphosphohydrolase 5/6: NTPase (107169359); soluble calcium-activated nucleotidase 1: 107170676, 107171755.
- GDP <=> GTP. GTP + Pyruvate <=> GDP + Phosphoenolpyruvate (R00430, EC 2.7.1.40). Catalysed by pyruvate kinase: 107162502, 107163458.
- GTP <=> 3',5'-Cyclic GMP. GTP <=> 3',5'-Cyclic GMP + Diphosphate (R00434, EC 4.6.1.1, 4.6.1.2). Catalysed by guanylate cyclase, other: 107162960, 107163239, 107164590, 107164970; adenylate cyclase 1: 107168960; adenylate cyclase 2: Ac76E (107167195); adenylate cyclase 3: Ac3 (107161386); adenylate cyclase 5: 107169163; adenylate cyclase 8: Ac78C (107163062); guanylate cyclase soluble subunit alpha: Gycalpha99B (107167885); guanylate cyclase soluble subunit beta: Gycbeta100B (107169146); atrial natriuretic peptide receptor 1: 107162117, 107166779.
- 3',5'-Cyclic GMP <=> GMP. 3',5'-Cyclic GMP + H2O <=> GMP (R01234, EC 3.1.4.17, 3.1.4.35). Catalysed by dual 3',5'-cyclic-AMP and -GMP phosphodiesterase 11: 107164544, 107169112; calcium/calmodulin-dependent 3',5'-cyclic nucleotide phosphodiesterase: 107166739; retinal rod rhodopsin-sensitive cGMP 3',5'-cyclic phosphodiesterase subunit delta: PrBP (107167465); cGMP-specific 3',5'-cyclic phosphodiesterase, invertebrate: Pde6 (107173850).
- Xanthosine 5'-phosphate <=> Xanthosine. Xanthosine 5'-phosphate + H2O <=> Xanthosine + Orthophosphate (R02719, EC 3.1.3.5). Catalysed by 5'-nucleotidase: Nt5b, 107169903; 5'-nucleotidase: 107163953, 107164185, 107164190, 107164875, 107165333.
- 1,7-Dimethylxanthine <=> 1,7-Dimethyluric acid. 1,7-Dimethylxanthine + Oxygen + H2O <=> 1,7-Dimethyluric acid + Hydrogen peroxide (R07977, EC 1.17.3.2). Catalysed by xanthine dehydrogenase/oxidase: ry.
- dGTP <=> dGMP. dGTP + H2O <=> dGMP + Diphosphate (R01855, EC 3.6.1.-). Catalysed by XTP/dITP diphosphohydrolase: 107169749.
- Deoxyguanosine <=> dGMP. ATP + Deoxyguanosine <=> ADP + dGMP (R01967, EC 2.7.1.145). Catalysed by deoxynucleoside kinase: 107163678, 107166092.
- Deoxyguanosine <=> dGMP. dGMP + H2O <=> Deoxyguanosine + Orthophosphate (R01968, EC 3.1.3.5). Catalysed by 5'-nucleotidase: Nt5b, 107169903; 5'-nucleotidase: 107163953, 107164185, 107164190, 107164875, 107165333.
- Dihydrofolate <=> Folate. Dihydrofolate + NAD+ <=> Folate + NADH + H+ (R02235, EC 1.5.1.3). Catalysed by dihydrofolate reductase: Dhfr.
- Folate <=> Tetrahydrofolate. Tetrahydrofolate + 2 NAD+ <=> Folate + 2 NADH + 2 H+ (R00937, EC 1.5.1.3). Catalysed by dihydrofolate reductase: Dhfr.
- Tetrahydrofolate <=> 10-Formyltetrahydrofolate. 10-Formyltetrahydrofolate + NADP+ + H2O <=> Tetrahydrofolate + CO2 + NADPH + H+ (R00941, EC 1.5.1.6). Catalysed by formyltetrahydrofolate dehydrogenase: 107173475.
- Folinic acid <=> 5,10-Methenyltetrahydrofolate. ATP + Folinic acid + H+ <=> ADP + Orthophosphate + 5,10-Methenyltetrahydrofolate (R02301, EC 6.3.3.2). Catalysed by 5-formyltetrahydrofolate cyclo-ligase: Mthfs (107164399).
- Tetrahydrofolate <=> 10-Formyltetrahydrofolate. L-Methionyl-tRNA + 10-Formyltetrahydrofolate <=> Tetrahydrofolate + N-Formylmethionyl-tRNA (R03940, EC 2.1.2.9). Catalysed by methionyl-tRNA formyltransferase: 107170285.
- Tetrahydrofolate <=> 5,10-Methenyltetrahydrofolate. 5'-Phosphoribosylglycinamide + 5,10-Methenyltetrahydrofolate + H2O <=> 5'-Phosphoribosyl-N-formylglycinamide + Tetrahydrofolate (R04326, EC 2.1.2.2). Catalysed by phosphoribosylamine--glycine ligase / phosphoribosylglycinamide formyltransferase / phosphoribosylformylglycinamidine cyclo-ligase: Gart.
- Folate <=> Tetrahydrofolate. Tetrahydrofolate + 2 NADP+ <=> Folate + 2 NADPH + 2 H+ (R00940, EC 1.5.1.3). Catalysed by dihydrofolate reductase: Dhfr.
- Dihydrofolate <=> Folate. Dihydrofolate + NADP+ <=> Folate + NADPH + H+ (R02236, EC 1.5.1.3). Catalysed by dihydrofolate reductase: Dhfr.
- Methanethiol <=> Hydrogen sulfide. Methanethiol + Oxygen + H2O <=> Hydrogen sulfide + Formaldehyde + Hydrogen peroxide (R01851, EC 1.8.3.4). Catalysed by methanethiol oxidase: 107161814.
- AMP <=> Adenine. AMP + Diphosphate <=> Adenine + 5-Phospho-alpha-D-ribose 1-diphosphate (R00190, EC 2.4.2.7). Catalysed by adenine phosphoribosyltransferase: 107164939, 107164940.
- P1,P4-Bis(5'-adenosyl)tetraphosphate <=> ATP. P1,P4-Bis(5'-adenosyl)tetraphosphate + H2O <=> ATP + AMP (R00184, EC 3.6.1.17). Catalysed by bis(5'-nucleosidyl)-tetraphosphatase: Datp (107168462).
- ATP <=> 3',5'-Cyclic AMP. ATP <=> 3',5'-Cyclic AMP + Diphosphate (R00089, EC 4.6.1.1). Catalysed by adenylate cyclase 1: 107168960; adenylate cyclase 2: Ac76E; adenylate cyclase 3: Ac3; adenylate cyclase 5: 107169163; adenylate cyclase 8: Ac78C.
- 3',5'-Cyclic AMP <=> AMP. 3',5'-Cyclic AMP + H2O <=> AMP (R00191, EC 3.1.4.17, 3.1.4.53). Catalysed by cAMP-specific phosphodiesterase 4: 107164768, dnc (107171422); dual 3',5'-cyclic-AMP and -GMP phosphodiesterase 11: 107164544, 107169112; calcium/calmodulin-dependent 3',5'-cyclic nucleotide phosphodiesterase: 107166739; high affinity cAMP-specific and IBMX-insensitive 3',5'-cyclic phosphodiesterase 8: Pde8 (107162722).
- dATP <=> dADP. dATP + Pyruvate <=> dADP + Phosphoenolpyruvate (R01138, EC 2.7.1.40). Catalysed by pyruvate kinase: 107162502, 107163458.
- dADP <=> dAMP. ATP + dAMP <=> ADP + dADP (R01547, EC 2.7.4.3). Catalysed by adenylate kinase: 107168229, Ak1, 107170482; adenylate kinase: Ak6; adenylate/nucleoside-diphosphate kinase: 107165967.
- dAMP <=> Deoxyadenosine. dAMP + H2O <=> Deoxyadenosine + Orthophosphate (R02088, EC 3.1.3.5). Catalysed by 5'-nucleotidase: Nt5b, 107169903; 5'-nucleotidase: 107163953, 107164185, 107164190, 107164875, 107165333.
- dAMP <=> Deoxyadenosine. ATP + Deoxyadenosine <=> ADP + dAMP (R02089, EC 2.7.1.145). Catalysed by deoxynucleoside kinase: 107163678, 107166092.
- Hydrogen sulfide <=> S-Sulfanylglutathione. Hydrogen sulfide + Glutathione + Quinone <=> S-Sulfanylglutathione + Hydroquinone (R11929, EC 1.8.5.8). Catalysed by eukaryotic sulfide quinone oxidoreductase: Sqor (107173529).
- S-Sulfanylglutathione <=> Sulfite. S-Sulfanylglutathione + Oxygen + H2O <=> Glutathione + Sulfite (R08678, EC 1.13.11.18). Catalysed by sulfur dioxygenase: 107163962.
- 1-(5'-Phosphoribosyl)-5-amino-4-imidazolecarboxamide <=> 5-Amino-4-imidazolecarboxyamide. 1-(5'-Phosphoribosyl)-5-amino-4-imidazolecarboxamide + Diphosphate <=> 5-Amino-4-imidazolecarboxyamide + 5-Phospho-alpha-D-ribose 1-diphosphate (R04378, EC 2.4.2.7). Catalysed by adenine phosphoribosyltransferase: 107164939, 107164940.
- IMP <=> GMP. IMP + Ammonia + NADP+ <=> GMP + NADPH + H+ (R01134, EC 1.7.1.7). Catalysed by GMP reductase: 107170539.
- Dimethylallyl diphosphate <=> tRNA containing 6-isopentenyladenosine. Dimethylallyl diphosphate + tRNA adenine <=> Diphosphate + tRNA containing 6-isopentenyladenosine (R01122, EC 2.5.1.75). Catalysed by tRNA dimethylallyltransferase: 107163455.
- 3-Methyl-2-oxobutanoic acid <=> [Dihydrolipoyllysine-residue (2-methylpropanoyl)transferase] S-(2-methylpropanoyl)dihydrolipoyllysine. 3-Methyl-2-oxobutanoic acid + Enzyme N6-(lipoyl)lysine <=> [Dihydrolipoyllysine-residue (2-methylpropanoyl)transferase] S-(2-methylpropanoyl)dihydrolipoyllysine + CO2 (R01701, EC 1.2.4.4). Catalysed by 2-oxoisovalerate dehydrogenase E1 component subunit alpha: 107164084, 107166109; 2-oxoisovalerate dehydrogenase E1 component subunit beta: BckdhB.
- 2-Oxobutanoate <=> 2-(alpha-Hydroxypropyl)thiamine diphosphate. 2-Oxobutanoate + Thiamin diphosphate <=> 2-(alpha-Hydroxypropyl)thiamine diphosphate + CO2 (R10996, EC 1.2.4.4). Catalysed by 2-oxoisovalerate dehydrogenase E1 component subunit alpha: 107164084, 107166109; 2-oxoisovalerate dehydrogenase E1 component subunit beta: BckdhB.
- 2-(alpha-Hydroxypropyl)thiamine diphosphate <=> Enzyme N6-(S-propyldihydrolipoyl)lysine. 2-(alpha-Hydroxypropyl)thiamine diphosphate + Enzyme N6-(lipoyl)lysine <=> Enzyme N6-(S-propyldihydrolipoyl)lysine + Thiamin diphosphate (R10997, EC 1.2.4.4). Catalysed by 2-oxoisovalerate dehydrogenase E1 component subunit alpha: 107164084, 107166109; 2-oxoisovalerate dehydrogenase E1 component subunit beta: BckdhB.
- (S)-3-Methyl-2-oxopentanoic acid <=> [Dihydrolipoyllysine-residue (2-methylpropanoyl)transferase] S-(2-methylbutanoyl)dihydrolipoyllysine. (S)-3-Methyl-2-oxopentanoic acid + Enzyme N6-(lipoyl)lysine <=> [Dihydrolipoyllysine-residue (2-methylpropanoyl)transferase] S-(2-methylbutanoyl)dihydrolipoyllysine + CO2 (R04225, EC 1.2.4.4). Catalysed by 2-oxoisovalerate dehydrogenase E1 component subunit alpha: 107164084, 107166109; 2-oxoisovalerate dehydrogenase E1 component subunit beta: BckdhB.
- (S)-2-Methylbutanoyl-CoA <=> [Dihydrolipoyllysine-residue (2-methylpropanoyl)transferase] S-(2-methylbutanoyl)dihydrolipoyllysine. (S)-2-Methylbutanoyl-CoA + Enzyme N6-(dihydrolipoyl)lysine <=> CoA + [Dihydrolipoyllysine-residue (2-methylpropanoyl)transferase] S-(2-methylbutanoyl)dihydrolipoyllysine (R03174, EC 2.3.1.168). Catalysed by 2-oxoisovalerate dehydrogenase E2 component (dihydrolipoyl transacylase): Dbct.
- D-Fructose <=> D-Fructose 6-phosphate. ATP + D-Fructose <=> ADP + D-Fructose 6-phosphate (R00760, EC 2.7.1.1). Catalysed by hexokinase: 107161915, 107166019, 107166736, 107169917.
- D-Fructose 1-phosphate <=> Glycerone phosphate. D-Fructose 1-phosphate <=> Glycerone phosphate + D-Glyceraldehyde (R02568, EC 4.1.2.13). Catalysed by fructose-bisphosphate aldolase, class I: Ald1.
- alpha-D-Glucose <=> beta-D-Glucose (R01602, EC 5.1.3.3). Catalysed by aldose 1-epimerase: 107168807.
- beta-D-Glucose <=> beta-D-Glucose 6-phosphate. ATP + beta-D-Glucose <=> ADP + beta-D-Glucose 6-phosphate (R01600, EC 2.7.1.1). Catalysed by hexokinase: 107161915, 107166019, 107166736, 107169917.
- (Man)1 (Ser/Thr)1 <=> (GlcNAc)1 (Man)1 (Ser/Thr)1. UDP-N-acetyl-D-glucosamine + G13027 <=> UDP + G13026 (R07619, EC 2.4.1.-). Catalysed by beta-1,2-N-acetylglucosaminyltransferase: 107168499.
- CMP <=> Cytidine. CMP + H2O <=> Cytidine + Orthophosphate (R00511, EC 3.1.3.5, 3.1.3.91). Catalysed by 5'-nucleotidase: Nt5b, 107169903; 5'-nucleotidase: 107163953, 107164185, 107164190, 107164875, 107165333; 7-methylguanosine nucleotidase: cN-IIIB (107168383).
- Cytidine <=> Uridine. Cytidine + H2O <=> Uridine + Ammonia (R01878, EC 3.5.4.5). Catalysed by cytidine deaminase: 107173925.
- Malonate <=> Malonyl-CoA. ATP + Malonate + CoA <=> AMP + Diphosphate + Malonyl-CoA (R12300, EC 6.2.1.76, 6.2.1.-). Catalysed by malonyl-CoA/methylmalonyl-CoA synthetase: Acsf3.
- Uracil <=> Pseudouridine 5'-phosphate. Uracil + D-Ribose 5-phosphate <=> Pseudouridine 5'-phosphate + H2O (R01055, EC 4.2.1.70). Catalysed by pseudouridylate synthase: 107167113.
- CMP <=> Cytidine. ATP + Cytidine <=> ADP + CMP (R00513, EC 2.7.1.48). Catalysed by uridine kinase: l(2)k01209 (107161670), Uck (107165923).
- CMP <=> Cytidine. UTP + Cytidine <=> UDP + CMP (R00516). Catalysed by uridine kinase: l(2)k01209, Uck.
- CMP <=> Cytidine. GTP + Cytidine <=> GDP + CMP (R00517, EC 2.7.1.48). Catalysed by uridine kinase: l(2)k01209, Uck.
- CMP <=> Cytidine. dATP + Cytidine <=> dADP + CMP (R01548). Catalysed by uridine kinase: l(2)k01209, Uck.
- CMP <=> Cytidine. dGTP + Cytidine <=> dGDP + CMP (R02091). Catalysed by uridine kinase: l(2)k01209, Uck.
- CMP <=> Cytidine. dCTP + Cytidine <=> dCDP + CMP (R02371). Catalysed by uridine kinase: l(2)k01209, Uck.
- CMP <=> Cytidine. dUTP + Cytidine <=> dUDP + CMP (R02372). Catalysed by uridine kinase: l(2)k01209, Uck.
- CDP <=> CMP. ATP + CMP <=> ADP + CDP (R00512, EC 2.7.4.14). Catalysed by UMP-CMP kinase: Cmpk.
- dUDP <=> dUMP. ATP + dUMP <=> ADP + dUDP (R02098, EC 2.7.4.9). Catalysed by dTMP kinase: 107167692.
- dUMP <=> dCMP. dCMP + H2O <=> dUMP + Ammonia (R01663, EC 3.5.4.12). Catalysed by dCMP deaminase: 107162389, 107166655.
- L-Serine <=> L-Cysteine. L-Serine + Hydrogen sulfide <=> L-Cysteine + H2O (R00891, EC 4.2.1.22). Catalysed by cystathionine beta-synthase: Cbs.
- L-Serine <=> 5,10-Methylenetetrahydromethanopterin. L-Serine + 5,6,7,8-Tetrahydromethanopterin <=> 5,10-Methylenetetrahydromethanopterin + Glycine + H2O (R09099, EC 2.1.2.1). Catalysed by glycine hydroxymethyltransferase: Shmt.
- UDP-N-acetyl-alpha-D-glucosamine <=> Chitin. UDP-N-acetyl-alpha-D-glucosamine + Chitin <=> UDP + Chitin (R02335, EC 2.4.1.16). Catalysed by chitin synthase: kkv (107173386).
- Chitin <=> N-Acetyl-D-glucosamine. Chitin + H2O <=> N-Acetyl-D-glucosamine + Chitin (R01206, EC 3.2.1.14). Catalysed by chitinase: 107162213, Cht7 (107164986), 107166249, Cht5 (107169646), 107170561, 107174146.
- Chitin <=> Chitobiose. Chitin + H2O <=> Chitobiose + Chitin (R02334, EC 3.2.1.14). Catalysed by chitinase: 107162213, Cht7, 107166249, Cht5, 107170561, 107174146.
- Chitobiose <=> N-Acetyl-D-glucosamine. Chitobiose + H2O <=> 2 N-Acetyl-D-glucosamine (R00022, EC 3.2.1.52). Catalysed by hexosaminidase: 107162144, 107163805, 107173281.
- Uroporphyrinogen I <=> Coproporphyrinogen I. Uroporphyrinogen I <=> Coproporphyrinogen I + 4 CO2 (R04972, EC 4.1.1.37). Catalysed by uroporphyrinogen decarboxylase: Urod.
- Heme <=> Biliverdin. Heme + 3 [Reduced NADPH---hemoprotein reductase] + 3 Oxygen <=> Biliverdin + CO + Fe2+ + 3 [Oxidized NADPH---hemoprotein reductase] + 3 H2O (R00311, EC 1.14.14.18). Catalysed by heme oxygenase 2: Ho (107163196).
- Heme <=> Cytochrome c. Cytochrome c <=> Apocytochrome c + Heme (R02480, EC 4.4.1.17). Catalysed by cytochrome c heme-lyase: Cchl (107163790).
- Heme <=> Heme O. Heme + H2O + trans,trans-Farnesyl diphosphate <=> Heme O + Diphosphate (R07411, EC 2.5.1.141). Catalysed by heme o synthase: Cox10 (107162962).
- Heme O <=> Heme A. Heme O + H2O + 2 Acceptor <=> Heme A + 2 Reduced acceptor (R07412, EC 1.17.99.9). Catalysed by heme a synthase: 107170523.
- L-Proline <=> Hydroxyproline. L-Proline + 2-Oxoglutarate + Oxygen <=> Hydroxyproline + Succinate + CO2 (R01252, EC 1.14.11.2). Catalysed by prolyl 4-hydroxylase: PH4alphaEFB (107173468).
